Metabolic pathways - Methylocella silvestris (part 3 of 8)
KEGG pathway msl01100
Organism: Methylocella silvestris (Prokaryotes > Bacteria > Alphaproteobacteria > Methylocella)
Derived from the reference map by orthology, which does not show that the pathway is active here.

GDP-D-Rha4N biosynthesis, Fru-6P => GDP-D-Rha4N (module M01006, complete in this genome):
2) D-Mannose 6-phosphate <=> D-Mannose 1-phosphate (R01818, EC 5.4.2.8). Catalysed by phosphomannomutase / phosphoglucomutase: Msil_2810.
3) D-Mannose 1-phosphate <=> GDP-mannose. GTP + D-Mannose 1-phosphate <=> Diphosphate + GDP-mannose (R00885, EC 2.7.7.13). Catalysed by mannose-1-phosphate guanylyltransferase / mannose-6-phosphate isomerase: Msil_1595.
4) GDP-mannose <=> GDP-4-dehydro-6-deoxy-D-mannose. GDP-mannose <=> GDP-4-dehydro-6-deoxy-D-mannose + H2O (R00888, EC 4.2.1.47). Catalysed by GDPmannose 4,6-dehydratase: Msil_0082.
5) GDP-4-dehydro-6-deoxy-D-mannose <=> GDP-4-amino-4,6-dideoxy-alpha-D-mannose. GDP-4-amino-4,6-dideoxy-alpha-D-mannose + 2-Oxoglutarate <=> GDP-4-dehydro-6-deoxy-D-mannose + L-Glutamate (R10460, EC 2.6.1.102). Catalysed by perosamine synthetase: Msil_3637.

Adenine ribonucleotide biosynthesis, IMP => ADP,ATP (module M00049, complete in this genome):
1) IMP <=> N6-(1,2-Dicarboxyethyl)-AMP. GTP + IMP + L-Aspartate <=> GDP + Orthophosphate + N6-(1,2-Dicarboxyethyl)-AMP (R01135, EC 6.3.4.4). Catalysed by adenylosuccinate synthase: Msil_1007.
2) N6-(1,2-Dicarboxyethyl)-AMP <=> AMP. N6-(1,2-Dicarboxyethyl)-AMP <=> Fumarate + AMP (R01083, EC 4.3.2.2). Catalysed by adenylosuccinate lyase: Msil_1095.
3) AMP <=> ADP. ATP + AMP <=> 2 ADP (R00127, EC 2.7.4.3). Catalysed by adenylate kinase: Msil_0559.
4) ADP <=> ATP. ATP + NDP <=> ADP + Nucleoside triphosphate (R00331, EC 2.7.4.6). Catalysed by nucleoside-diphosphate kinase: Msil_0968.

C1-unit interconversion, prokaryotes (module M00140, complete in this genome):
1) Tetrahydrofolate <=> 5,10-Methylenetetrahydrofolate. Reaction R00945 (Msil_2110), as in step 1 of module M00346.
2) 5,10-Methylenetetrahydrofolate <=> 5,10-Methenyltetrahydrofolate. 5,10-Methylenetetrahydrofolate + NADP+ <=> 5,10-Methenyltetrahydrofolate + NADPH (R01220, EC 1.5.1.5). Catalysed by methylenetetrahydrofolate dehydrogenase (NADP+) / methenyltetrahydrofolate cyclohydrolase: Msil_1881.
3) 5,10-Methenyltetrahydrofolate <=> 10-Formyltetrahydrofolate. 5,10-Methenyltetrahydrofolate + H2O <=> 10-Formyltetrahydrofolate + H+ (R01655, EC 3.5.4.9). Catalysed by methylenetetrahydrofolate dehydrogenase (NADP+) / methenyltetrahydrofolate cyclohydrolase: Msil_1881.
4) 10-Formyltetrahydrofolate <=> Tetrahydrofolate. Tetrahydrofolate + Formate + ATP <=> ADP + Orthophosphate + 10-Formyltetrahydrofolate (R00943, EC 6.3.4.3). Catalysed by formate--tetrahydrofolate ligase: Msil_1712.

Entner-Doudoroff pathway, glucose-6P => glyceraldehyde-3P + pyruvate (module M00008, complete in this genome):
1) beta-D-Glucose 6-phosphate <=> D-Glucono-1,5-lactone 6-phosphate. beta-D-Glucose 6-phosphate + NADP+ <=> D-Glucono-1,5-lactone 6-phosphate + NADPH + H+ (R02736, EC 1.1.1.363, 1.1.1.49). Catalysed by glucose-6-phosphate 1-dehydrogenase: Msil_1125.
2) D-Glucono-1,5-lactone 6-phosphate <=> 6-Phospho-D-gluconate. D-Glucono-1,5-lactone 6-phosphate + H2O <=> 6-Phospho-D-gluconate (R02035, EC 3.1.1.31). Catalysed by 6-phosphogluconolactonase: Msil_1794.
3) 6-Phospho-D-gluconate <=> 2-Dehydro-3-deoxy-6-phospho-D-gluconate. 6-Phospho-D-gluconate <=> 2-Dehydro-3-deoxy-6-phospho-D-gluconate + H2O (R02036, EC 4.2.1.12). Catalysed by phosphogluconate dehydratase: Msil_1124.
4) 2-Dehydro-3-deoxy-6-phospho-D-gluconate <=> D-Glyceraldehyde 3-phosphate + Pyruvate (R05605, EC 4.1.2.14). Catalysed by 2-dehydro-3-deoxyphosphogluconate aldolase / (4S)-4-hydroxy-2-oxoglutarate aldolase: Msil_1123.

Assimilatory sulfate reduction, sulfate => H2S (module M00176, complete in this genome):
1) Sulfate <=> Adenylyl sulfate. ATP + Sulfate <=> Diphosphate + Adenylyl sulfate (R00529, EC 2.7.7.4). Catalysed by bifunctional enzyme CysN/CysC: Msil_1780; sulfate adenylyltransferase subunit 2: Msil_1779.
2) Adenylyl sulfate <=> 3'-Phosphoadenylyl sulfate. ATP + Adenylyl sulfate <=> ADP + 3'-Phosphoadenylyl sulfate (R00509, EC 2.7.1.25). Catalysed by bifunctional enzyme CysN/CysC: Msil_1780.
3) 3'-Phosphoadenylyl sulfate <=> Sulfite. Thioredoxin + 3'-Phosphoadenylyl sulfate <=> Thioredoxin disulfide + Sulfite + Adenosine 3',5'-bisphosphate (R02021, EC 1.8.4.8). Catalysed by phosphoadenosine phosphosulfate reductase: Msil_1077.
4) Sulfite <=> Hydrogen sulfide. Hydrogen sulfide + 3 NADP+ + 3 H2O <=> Sulfite + 3 NADPH + 3 H+ (R00858, EC 1.8.1.2). Catalysed by sulfite reductase (NADPH) flavoprotein alpha-component: Msil_1784, Msil_2427; sulfite reductase (NADPH) hemoprotein beta-component: Msil_2426.

Glycine cleavage system (module M00621, complete in this genome):
1) Glycine + Lipoylprotein <=> [Protein]-S8-aminomethyldihydrolipoyllysine + CO2 (R03425, EC 1.4.4.2). Catalysed by glycine cleavage system P protein (glycine dehydrogenase) subunit 1: Msil_1215; glycine cleavage system P protein (glycine dehydrogenase) subunit 2: Msil_1214.
2) [Protein]-S8-aminomethyldihydrolipoyllysine + Tetrahydrofolate <=> Dihydrolipoylprotein + 5,10-Methylenetetrahydrofolate + Ammonia (R04125, EC 2.1.2.10). Catalysed by glycine cleavage system T protein (aminomethyltransferase): Msil_1217, Msil_3603, Msil_3605.
3) Dihydrolipoylprotein <=> Lipoylprotein. Dihydrolipoylprotein + NAD+ <=> Lipoylprotein + NADH + H+ (R03815, EC 1.8.1.4). Catalysed by dihydrolipoyl dehydrogenase: Msil_0522, Msil_2506.
4) From the substrate of step 2: Glycine + Tetrahydrofolate <=> Ammonia + 5,10-Methylenetetrahydrofolate. Glycine + Tetrahydrofolate + NAD+ <=> 5,10-Methylenetetrahydrofolate + Ammonia + CO2 + NADH + H+ (R01221, EC 1.4.1.27). Catalysed by glycine cleavage system P protein (glycine dehydrogenase) subunit 1: Msil_1215; glycine cleavage system P protein (glycine dehydrogenase) subunit 2: Msil_1214; dihydrolipoyl dehydrogenase: Msil_0522, Msil_2506; glycine cleavage system T protein (aminomethyltransferase): Msil_1217, Msil_3603, Msil_3605; glycine cleavage system H protein: Msil_1216.

Assimilatory nitrate reduction, nitrate => ammonia (module M00531, complete in this genome):
1) Nitrate <=> Nitrite. Nitrite + Acceptor + H2O <=> Nitrate + Reduced acceptor (R00798, EC 1.7.99.-). Catalysed by nitrate reductase / nitrite oxidoreductase, alpha subunit: Msil_1510; nitrate reductase / nitrite oxidoreductase, beta subunit: Msil_1509; assimilatory nitrate reductase catalytic subunit: Msil_3772; nitrate reductase gamma subunit: Msil_1507.
2) Nitrite <=> Ammonia. Ammonia + 2 H2O + 6 Oxidized ferredoxin <=> Nitrite + 6 Reduced ferredoxin + 6 H+ (R00790, EC 1.7.7.1). Catalysed by ferredoxin-nitrite reductase: Msil_1785. Alternatively: Ammonia + 3 NAD+ + 2 H2O <=> Nitrite + 3 NADH + 3 H+ (R00787, EC 1.7.1.4). Catalysed by nitrite reductase [NAD(P)H] small subunit: Msil_3775; nitrite reductase [NAD(P)H] large subunit: Msil_3774. Alternatively: Ammonia + 3 NADP+ + 2 H2O <=> Nitrite + 3 NADPH + 3 H+ (R00789, EC 1.7.1.4). Catalysed by nitrite reductase [NAD(P)H] small subunit: Msil_3775; nitrite reductase [NAD(P)H] large subunit: Msil_3774.

Leucine biosynthesis, 2-oxoisovalerate => 2-oxoisocaproate (module M00432, complete in this genome):
1) 3-Methyl-2-oxobutanoic acid + Acetyl-CoA <=> alpha-Isopropylmalate. alpha-Isopropylmalate + CoA <=> Acetyl-CoA + 3-Methyl-2-oxobutanoic acid + H2O (R01213, EC 2.3.3.13). Catalysed by 2-isopropylmalate synthase: Msil_0137, Msil_0683.
2) alpha-Isopropylmalate => (2R,3S)-3-Isopropylmalate. alpha-Isopropylmalate <=> 2-Isopropylmaleate + H2O (R03968, EC 4.2.1.33). Catalysed by 3-isopropylmalate/(R)-2-methylmalate dehydratase large subunit: Msil_0636; 3-isopropylmalate/(R)-2-methylmalate dehydratase small subunit: Msil_1147. Then: (2R,3S)-3-Isopropylmalate <=> 2-Isopropylmaleate + H2O (R04001, EC 4.2.1.33). Catalysed by 3-isopropylmalate/(R)-2-methylmalate dehydratase large subunit: Msil_0636; 3-isopropylmalate/(R)-2-methylmalate dehydratase small subunit: Msil_1147.
3) (2R,3S)-3-Isopropylmalate <=> 4-Methyl-2-oxopentanoate. (2R,3S)-3-Isopropylmalate + NAD+ <=> (2S)-2-Isopropyl-3-oxosuccinate + NADH + H+ (R04426, EC 1.1.1.85). Catalysed by 3-isopropylmalate dehydrogenase: Msil_3510. Then: 4-Methyl-2-oxopentanoate + CO2 <=> (2S)-2-Isopropyl-3-oxosuccinate (R01652). Non-enzymatic.

Fatty acid biosynthesis, initiation (module M00082, complete in this genome):
1) Acetyl-CoA <=> Malonyl-CoA. ATP + Acetyl-CoA + HCO3- <=> ADP + Orthophosphate + Malonyl-CoA (R00742, EC 6.4.1.2). Catalysed by acetyl-CoA carboxylase, biotin carboxylase subunit: Msil_3858; acetyl-CoA carboxylase carboxyl transferase subunit alpha: Msil_0167; acetyl-CoA carboxylase carboxyl transferase subunit beta: Msil_1403; acetyl-CoA carboxylase biotin carboxyl carrier protein: Msil_3859.
2) Malonyl-CoA <=> Malonyl-[acyl-carrier protein]. Malonyl-CoA + Acyl-carrier protein <=> CoA + Malonyl-[acyl-carrier protein] (R01626, EC 2.3.1.39). Catalysed by [acyl-carrier-protein] S-malonyltransferase: Msil_0896, Msil_3186.
3) From the substrate of step 1: Acetyl-CoA <=> Acetyl-[acyl-carrier protein]. Reaction R01624. No gene is listed for this step.
4) Acetyl-[acyl-carrier protein] + Malonyl-[acyl-carrier protein] <=> Acetoacetyl-[acp]. Reaction R04355 (Msil_2205, Msil_0893), as in step 1 of module M00083.
Alternative to steps 3-4: Acetyl-CoA + Malonyl-[acyl-carrier protein] <=> Acetoacetyl-[acp]. Acetyl-CoA + Malonyl-[acyl-carrier protein] <=> Acetoacetyl-[acp] + CoA + CO2 (R10707, EC 2.3.1.180). Catalysed by 3-oxoacyl-[acyl-carrier-protein] synthase III: Msil_0652, Msil_2490.

Pyruvate oxidation, pyruvate => acetyl-CoA (module M00307, complete in this genome):
1) Pyruvate + Thiamin diphosphate => 2-(alpha-Hydroxyethyl)thiamine diphosphate. Pyruvate + Thiamin diphosphate <=> 2-(alpha-Hydroxyethyl)thiamine diphosphate + CO2 (R00014, EC 1.2.4.1, 2.2.1.6). Catalysed by pyruvate dehydrogenase E1 component subunit alpha: Msil_0519; pyruvate dehydrogenase E1 component subunit beta: Msil_0520; pyruvate dehydrogenase E1 component: Msil_1639; acetolactate synthase I/II/III large subunit: Msil_3009; acetolactate synthase I/III small subunit: Msil_3010.
2) 2-(alpha-Hydroxyethyl)thiamine diphosphate + Enzyme N6-(lipoyl)lysine <=> [Dihydrolipoyllysine-residue acetyltransferase] S-acetyldihydrolipoyllysine + Thiamin diphosphate (R03270, EC 1.2.4.1). Catalysed by pyruvate dehydrogenase E1 component subunit alpha: Msil_0519; pyruvate dehydrogenase E1 component subunit beta: Msil_0520; pyruvate dehydrogenase E1 component: Msil_1639.
3) [Dihydrolipoyllysine-residue acetyltransferase] S-acetyldihydrolipoyllysine => Acetyl-CoA + Enzyme N6-(dihydrolipoyl)lysine. Acetyl-CoA + Enzyme N6-(dihydrolipoyl)lysine <=> CoA + [Dihydrolipoyllysine-residue acetyltransferase] S-acetyldihydrolipoyllysine (R02569, EC 2.3.1.12). Catalysed by pyruvate dehydrogenase E2 component (dihydrolipoyllysine-residue acetyltransferase): Msil_0521, Msil_3731.
Alternative to steps 1-3: Pyruvate <=> Acetyl-CoA. Pyruvate + CoA + NAD+ <=> Acetyl-CoA + CO2 + NADH + H+ (R00209, EC 1.2.1.104). Catalysed by pyruvate dehydrogenase E1 component subunit alpha: Msil_0519; pyruvate dehydrogenase E1 component subunit beta: Msil_0520; pyruvate dehydrogenase E1 component: Msil_1639; dihydrolipoyl dehydrogenase: Msil_0522, Msil_2506; pyruvate dehydrogenase E2 component (dihydrolipoyllysine-residue acetyltransferase): Msil_0521, Msil_3731. Alternatively: 2 Reduced ferredoxin + Acetyl-CoA + CO2 + 2 H+ <=> 2 Oxidized ferredoxin + Pyruvate + CoA (R01196, EC 1.2.7.1). Catalysed by pyruvate-ferredoxin/flavodoxin oxidoreductase: Msil_2987. Alternatively: Pyruvate + CoA + Oxidized flavodoxin <=> Acetyl-CoA + CO2 + Reduced flavodoxin (R10866, EC 1.2.8.1). Catalysed by pyruvate-ferredoxin/flavodoxin oxidoreductase: Msil_2987.
4) Enzyme N6-(dihydrolipoyl)lysine <=> Enzyme N6-(lipoyl)lysine. Reaction R07618 (Msil_0522, Msil_2506), as in step 6 of module M00009.

dTDP-L-Rha biosynthesis, Glc-1P => dTDP-L-Rha (module M00793, complete in this genome):
1) D-Glucose 1-phosphate <=> dTDP-glucose. dTTP + D-Glucose 1-phosphate <=> Diphosphate + dTDP-glucose (R02328, EC 2.7.7.24). Catalysed by glucose-1-phosphate thymidylyltransferase: Msil_2713.
2) dTDP-glucose <=> dTDP-4-oxo-6-deoxy-D-glucose. dTDP-glucose <=> dTDP-4-oxo-6-deoxy-D-glucose + H2O (R06513, EC 4.2.1.46). Catalysed by dTDP-glucose 4,6-dehydratase: Msil_2711.
3) dTDP-4-oxo-6-deoxy-D-glucose <=> dTDP-4-dehydro-beta-L-rhamnose (R06514, EC 5.1.3.13). Catalysed by dTDP-4-dehydrorhamnose 3,5-epimerase: Msil_2710.
4) dTDP-4-dehydro-beta-L-rhamnose <=> dTDP-L-rhamnose. dTDP-L-rhamnose + NADP+ <=> dTDP-4-dehydro-beta-L-rhamnose + NADPH + H+ (R02777, EC 1.1.1.133). Catalysed by dTDP-4-dehydrorhamnose reductase: Msil_2712.

Glycogen biosynthesis, glucose-1P => glycogen/starch (module M00854, complete in this genome):
1) D-Glucose 1-phosphate <=> UDP-glucose. UTP + D-Glucose 1-phosphate <=> Diphosphate + UDP-glucose (R00289, EC 2.7.7.9). Catalysed by UTP--glucose-1-phosphate uridylyltransferase: Msil_3697.
2) UDP-glucose <=> Amylose. Reaction R00292. No gene is listed for this step.
3) From the substrate of step 1: D-Glucose 1-phosphate <=> ADP-glucose. ATP + D-Glucose 1-phosphate <=> Diphosphate + ADP-glucose (R00948, EC 2.7.7.27). Catalysed by glucose-1-phosphate adenylyltransferase: Msil_0214.
4) ADP-glucose <=> Amylose. ADP-glucose + Amylose <=> ADP + Amylose (R02421, EC 2.4.1.21). Catalysed by starch synthase: Msil_0213.
5) Amylose <=> Starch (R02110, EC 2.4.1.18). Catalysed by 1,4-alpha-glucan branching enzyme: Msil_0215.

Lipoic acid biosynthesis, plants and bacteria, octanoyl-ACP => dihydrolipoyl-E2/H (module M00881, complete in this genome):
1) Octanoyl-[acp] <=> [Lipoyl-carrier protein E2]-N6-octanoyl-L-lysine. Octanoyl-[acp] + Lipoyl-carrier protein E2 <=> [Lipoyl-carrier protein E2]-N6-octanoyl-L-lysine + Acyl-carrier protein (R12427, EC 2.3.1.181). Catalysed by lipoyl(octanoyl) transferase: Msil_0698.
2) [Lipoyl-carrier protein E2]-N6-octanoyl-L-lysine <=> Enzyme N6-(dihydrolipoyl)lysine. [Lipoyl-carrier protein E2]-N6-octanoyl-L-lysine + [Fe-S] cluster scaffold protein carrying a [4Fe-4S]2+ cluster + 2 S-Adenosyl-L-methionine + 2 Reduced [2Fe-2S] ferredoxin + 8 H+ <=> Enzyme N6-(dihydrolipoyl)lysine + [Fe-S] cluster scaffold protein + 2 Hydrogen sulfide + 4 Fe2+ + 2 L-Methionine + 2 5'-Deoxyadenosine + 2 Oxidized [2Fe-2S] ferredoxin (R12423, EC 2.8.1.8). Catalysed by lipoyl synthase: Msil_0523.
3) From the substrate of step 1: Octanoyl-[acp] <=> [Glycine cleavage system H]-N6-octanoyl-L-lysine. Octanoyl-[acp] + Glycine cleavage system H <=> [Glycine cleavage system H]-N6-octanoyl-L-lysine + Acyl-carrier protein (R12428, EC 2.3.1.181). Catalysed by lipoyl(octanoyl) transferase: Msil_0698.
4) [Glycine cleavage system H]-N6-octanoyl-L-lysine <=> Dihydrolipoylprotein. [Glycine cleavage system H]-N6-octanoyl-L-lysine + [Fe-S] cluster scaffold protein carrying a [4Fe-4S]2+ cluster + 2 S-Adenosyl-L-methionine + 2 Reduced [2Fe-2S] ferredoxin + 8 H+ <=> Dihydrolipoylprotein + [Fe-S] cluster scaffold protein + 2 Hydrogen sulfide + 4 Fe2+ + 2 L-Methionine + 2 5'-Deoxyadenosine + 2 Oxidized [2Fe-2S] ferredoxin (R12424, EC 2.8.1.8). Catalysed by lipoyl synthase: Msil_0523.

Serine biosynthesis, glycerate-3P => serine (module M00020, complete in this genome):
1) 3-Phospho-D-glycerate <=> 3-Phosphonooxypyruvate. 3-Phospho-D-glycerate + NAD+ <=> 3-Phosphonooxypyruvate + NADH + H+ (R01513, EC 1.1.1.95). Catalysed by D-3-phosphoglycerate dehydrogenase / 2-oxoglutarate reductase: Msil_1760.
2) 3-Phosphonooxypyruvate <=> O-Phospho-L-serine. O-Phospho-L-serine + 2-Oxoglutarate <=> 3-Phosphonooxypyruvate + L-Glutamate (R04173, EC 2.6.1.52). Catalysed by phosphoserine aminotransferase: Msil_1381, Msil_1759.
3) O-Phospho-L-serine <=> L-Serine. O-Phospho-L-serine + H2O <=> L-Serine + Orthophosphate (R00582, EC 3.1.3.3). Catalysed by phosphoserine phosphatase: Msil_1756.

Proline biosynthesis, glutamate => proline (module M00015, complete in this genome):
1) L-Glutamate <=> L-Glutamyl 5-phosphate. ATP + L-Glutamate <=> ADP + L-Glutamyl 5-phosphate (R00239, EC 2.7.2.11). Catalysed by glutamate 5-kinase: Msil_3279.
2) L-Glutamyl 5-phosphate <=> L-Glutamate 5-semialdehyde. L-Glutamate 5-semialdehyde + Orthophosphate + NADP+ <=> L-Glutamyl 5-phosphate + NADPH + H+ (R03313, EC 1.2.1.41). Catalysed by glutamate-5-semialdehyde dehydrogenase: Msil_3276.
3) L-Glutamate 5-semialdehyde <=> (S)-1-Pyrroline-5-carboxylate. L-Glutamate 5-semialdehyde <=> (S)-1-Pyrroline-5-carboxylate + H2O (R03314). Non-enzymatic.
4) (S)-1-Pyrroline-5-carboxylate <=> L-Proline. L-Proline + NADP+ <=> (S)-1-Pyrroline-5-carboxylate + NADPH + H+ (R01251, EC 1.5.1.2). Catalysed by pyrroline-5-carboxylate reductase: Msil_1138.

Propanoyl-CoA metabolism, propanoyl-CoA => succinyl-CoA (module M00741, complete in this genome):
1) Propanoyl-CoA <=> (S)-Methylmalonyl-CoA. ATP + Propanoyl-CoA + HCO3- <=> ADP + Orthophosphate + (S)-Methylmalonyl-CoA (R01859, EC 6.4.1.3). Catalysed by propionyl-CoA carboxylase alpha subunit: Msil_3786; propionyl-CoA carboxylase beta subunit: Msil_3787.
2) (S)-Methylmalonyl-CoA <=> (R)-Methylmalonyl-CoA. (R)-Methylmalonyl-CoA <=> (S)-Methylmalonyl-CoA (R02765, EC 5.1.99.1). Catalysed by methylmalonyl-CoA/ethylmalonyl-CoA epimerase: Msil_2934.
3) (R)-Methylmalonyl-CoA <=> Succinyl-CoA (R00833, EC 5.4.99.2). Catalysed by methylmalonyl-CoA mutase: Msil_3784, Msil_3785.

UDP-Glc biosynthesis, Glc => UDP-Glc (module M00549, complete in this genome):
1) alpha-D-Glucose <=> alpha-D-Glucose 6-phosphate. ATP + alpha-D-Glucose <=> ADP + alpha-D-Glucose 6-phosphate (R01786, EC 2.7.1.2). Catalysed by glucokinase: Msil_0161.
2) alpha-D-Glucose 6-phosphate <=> D-Glucose 1-phosphate. D-Glucose 1-phosphate <=> alpha-D-Glucose 6-phosphate (R00959, EC 5.4.2.2). Catalysed by phosphoglucomutase: Msil_0212; phosphomannomutase / phosphoglucomutase: Msil_2810.
3) D-Glucose 1-phosphate <=> UDP-glucose. Reaction R00289 (Msil_3697), as in step 1 of module M00854.

Phosphatidylcholine (PC) biosynthesis, PE => PC (module M00091, complete in this genome):
1) Phosphatidylethanolamine <=> Phosphatidyl-N-methylethanolamine. S-Adenosyl-L-methionine + Phosphatidylethanolamine <=> S-Adenosyl-L-homocysteine + Phosphatidyl-N-methylethanolamine (R02056, EC 2.1.1.17). Catalysed by phosphatidylethanolamine/phosphatidyl-N-methylethanolamine N-methyltransferase: Msil_1939, Msil_2957.
2) Phosphatidyl-N-methylethanolamine <=> Phosphatidyl-N-dimethylethanolamine. S-Adenosyl-L-methionine + Phosphatidyl-N-methylethanolamine <=> S-Adenosyl-L-homocysteine + Phosphatidyl-N-dimethylethanolamine (R03424, EC 2.1.1.71). Catalysed by phosphatidylethanolamine/phosphatidyl-N-methylethanolamine N-methyltransferase: Msil_1939, Msil_2957.
3) Phosphatidyl-N-dimethylethanolamine <=> Phosphatidylcholine. S-Adenosyl-L-methionine + Phosphatidyl-N-dimethylethanolamine <=> S-Adenosyl-L-homocysteine + Phosphatidylcholine (R01320, EC 2.1.1.71). Catalysed by phosphatidylethanolamine/phosphatidyl-N-methylethanolamine N-methyltransferase: Msil_1939, Msil_2957.

Phosphatidylethanolamine (PE) biosynthesis, PA => PS => PE (module M00093, complete in this genome):
1) Phosphatidate <=> CDP-diacylglycerol. CTP + Phosphatidate <=> Diphosphate + CDP-diacylglycerol (R01799, EC 2.7.7.41). Catalysed by phosphatidate cytidylyltransferase: Msil_3834.
2) CDP-diacylglycerol <=> Phosphatidylserine. CDP-diacylglycerol + L-Serine <=> CMP + Phosphatidylserine (R01800, EC 2.7.8.8). Catalysed by CDP-diacylglycerol---serine O-phosphatidyltransferase: Msil_0759.
3) Phosphatidylserine <=> Phosphatidylethanolamine. Phosphatidylserine <=> Phosphatidylethanolamine + CO2 (R02055, EC 4.1.1.65). Catalysed by phosphatidylserine decarboxylase: Msil_0141.

Arginine biosynthesis, ornithine => arginine (module M00844, complete in this genome):
1) Carbamoyl phosphate + L-Ornithine <=> L-Citrulline. Carbamoyl phosphate + L-Ornithine <=> Orthophosphate + L-Citrulline (R01398, EC 2.1.3.3). Catalysed by ornithine carbamoyltransferase: Msil_0831.
2) L-Citrulline + L-Aspartate <=> N-(L-Arginino)succinate. ATP + L-Citrulline + L-Aspartate <=> AMP + Diphosphate + N-(L-Arginino)succinate (R01954, EC 6.3.4.5). Catalysed by argininosuccinate synthase: Msil_1382.
3) N-(L-Arginino)succinate <=> L-Arginine + Fumarate. N-(L-Arginino)succinate <=> Fumarate + L-Arginine (R01086, EC 4.3.2.1). Catalysed by argininosuccinate lyase: Msil_1188.

Cysteine biosynthesis, serine => cysteine (module M00021, complete in this genome):
1) L-Serine <=> O-Acetyl-L-serine. L-Serine + Acetyl-CoA <=> O-Acetyl-L-serine + CoA (R00586, EC 2.3.1.30). Catalysed by serine O-acetyltransferase: Msil_2419, Msil_3618.
2) O-Acetyl-L-serine + Hydrogen sulfide <=> L-Cysteine. O-Acetyl-L-serine + Hydrogen sulfide <=> L-Cysteine + Acetate (R00897, EC 2.5.1.47). Catalysed by cysteine synthase: Msil_0178, Msil_0499.

Glutathione biosynthesis, glutamate => glutathione (module M00118, complete in this genome):
1) L-Glutamate <=> gamma-L-Glutamyl-L-cysteine. ATP + L-Glutamate + L-Cysteine <=> ADP + Orthophosphate + gamma-L-Glutamyl-L-cysteine (R00894, EC 6.3.2.2). Catalysed by glutamate---cysteine ligase: Msil_1833.
2) gamma-L-Glutamyl-L-cysteine <=> Glutathione. ATP + gamma-L-Glutamyl-L-cysteine + Glycine <=> ADP + Orthophosphate + Glutathione (R00497, EC 6.3.2.3). Catalysed by glutathione synthase: Msil_2798.

Phosphate acetyltransferase-acetate kinase pathway, acetyl-CoA => acetate (module M00579, complete in this genome):
1) Acetyl-CoA <=> Acetyl phosphate. Acetyl-CoA + Orthophosphate <=> CoA + Acetyl phosphate (R00230, EC 2.3.1.8). Catalysed by phosphate acetyltransferase: Msil_2705.
2) Acetyl phosphate <=> Acetate. ATP + Acetate <=> ADP + Acetyl phosphate (R00315, EC 2.7.2.1). Catalysed by acetate kinase: Msil_2706, Msil_2978.

Methane oxidation, methanotroph, methane => formaldehyde (module M00174, complete in this genome):
1) Methane <=> Methanol. Methane + Oxygen + NADH + H+ <=> Methanol + NAD+ + H2O (R01142, EC 1.14.13.25). Catalysed by methane monooxygenase component A alpha chain: Msil_1262; methane monooxygenase component A beta chain: Msil_1263; methane monooxygenase component A gamma chain: Msil_1265; methane monooxygenase regulatory protein B: Msil_1264; methane monooxygenase component C: Msil_1267; methane monooxygenase component D: Msil_1266.
2) Methanol <=> Formaldehyde. Methanol + 2 Ferricytochrome cL <=> Formaldehyde + 2 Ferrocytochrome cL + 2 H+ (R01146, EC 1.1.2.10, 1.1.2.7). Catalysed by methanol dehydrogenase (cytochrome c) subunit 1: Msil_0471; methanol dehydrogenase (cytochrome c) subunit 2: Msil_0474; lanthanide-dependent methanol dehydrogenase: Msil_1587, Msil_2260, Msil_3149, Msil_3387.

CAM (Crassulacean acid metabolism), light (module M00169, complete in this genome):
1) (S)-Malate <=> Pyruvate + CO2. (S)-Malate + NADP+ <=> Pyruvate + CO2 + NADPH + H+ (R00216, EC 1.1.1.40). Catalysed by malate dehydrogenase (oxaloacetate-decarboxylating)(NADP+): Msil_0083.
2) Pyruvate <=> Phosphoenolpyruvate. ATP + Pyruvate + Orthophosphate <=> AMP + Phosphoenolpyruvate + Diphosphate (R00206, EC 2.7.9.1). Catalysed by pyruvate, orthophosphate dikinase: Msil_0716, Msil_1615, Msil_3442.

Proline degradation, proline => glutamate (module M00970, complete in this genome):
1) L-Proline <=> (S)-1-Pyrroline-5-carboxylate. L-Proline + Quinone <=> (S)-1-Pyrroline-5-carboxylate + Hydroquinone (R01253, EC 1.5.5.2). Catalysed by RHH-type transcriptional regulator, proline utilization regulon repressor / proline dehydrogenase / delta 1-pyrroline-5-carboxylate dehydrogenase: Msil_1659.
2) (S)-1-Pyrroline-5-carboxylate <=> L-Glutamate 5-semialdehyde. L-Glutamate 5-semialdehyde <=> (S)-1-Pyrroline-5-carboxylate + H2O (R03314). Non-enzymatic.
3) L-Glutamate 5-semialdehyde <=> L-Glutamate. L-Glutamate 5-semialdehyde + NADP+ + H2O <=> L-Glutamate + NADPH + H+ (R13148, EC 1.2.1.88). Catalysed by RHH-type transcriptional regulator, proline utilization regulon repressor / proline dehydrogenase / delta 1-pyrroline-5-carboxylate dehydrogenase: Msil_1659.

UDP-GlcA/GalA biosynthesis, UDP-Glc => UDP-GlcA => UDP-GalA (module M00999, complete in this genome):
1) UDP-glucose <=> UDP-glucuronate. UDP-glucose + H2O + 2 NAD+ <=> UDP-glucuronate + 2 NADH + 2 H+ (R00286, EC 1.1.1.22). Catalysed by UDPglucose 6-dehydrogenase: Msil_2329.
2) UDP-glucuronate <=> UDP-D-galacturonate (R01385, EC 5.1.3.6). Catalysed by UDP-glucuronate 4-epimerase: Msil_1168.

beta-Oxidation (module M00087, partly present):
1) Palmitoyl-CoA <=> trans-Hexadec-2-enoyl-CoA. Reaction R01279. No gene is listed for this step.
2) trans-Hexadec-2-enoyl-CoA <=> (S)-3-Hydroxyhexadecanoyl-CoA. (S)-3-Hydroxyhexadecanoyl-CoA <=> trans-Hexadec-2-enoyl-CoA + H2O (R04738, EC 4.2.1.17). Catalysed by 3-hydroxyacyl-CoA dehydrogenase / enoyl-CoA hydratase / 3-hydroxybutyryl-CoA epimerase / enoyl-CoA isomerase: Msil_1395.
3) (S)-3-Hydroxyhexadecanoyl-CoA <=> 3-Oxopalmitoyl-CoA. (S)-3-Hydroxyhexadecanoyl-CoA + NAD+ <=> 3-Oxopalmitoyl-CoA + NADH + H+ (R04737, EC 1.1.1.35). Catalysed by 3-hydroxyacyl-CoA dehydrogenase / enoyl-CoA hydratase / 3-hydroxybutyryl-CoA epimerase / enoyl-CoA isomerase: Msil_1395; 3-hydroxyacyl-CoA dehydrogenase: Msil_1742.
4) 3-Oxopalmitoyl-CoA <=> Tetradecanoyl-CoA + Acetyl-CoA. Tetradecanoyl-CoA + Acetyl-CoA <=> CoA + 3-Oxopalmitoyl-CoA (R03991, EC 2.3.1.16). Catalysed by acetyl-CoA acyltransferase: Msil_1743.
5) Tetradecanoyl-CoA <=> trans-Tetradec-2-enoyl-CoA. Reaction R03990. No gene is listed for this step.
6) trans-Tetradec-2-enoyl-CoA <=> (S)-3-Hydroxytetradecanoyl-CoA. (S)-3-Hydroxytetradecanoyl-CoA <=> trans-Tetradec-2-enoyl-CoA + H2O (R04740, EC 4.2.1.17). Catalysed by 3-hydroxyacyl-CoA dehydrogenase / enoyl-CoA hydratase / 3-hydroxybutyryl-CoA epimerase / enoyl-CoA isomerase: Msil_1395.
7) (S)-3-Hydroxytetradecanoyl-CoA <=> 3-Oxotetradecanoyl-CoA. (S)-3-Hydroxytetradecanoyl-CoA + NAD+ <=> 3-Oxotetradecanoyl-CoA + NADH (R04739, EC 1.1.1.35). Catalysed by 3-hydroxyacyl-CoA dehydrogenase / enoyl-CoA hydratase / 3-hydroxybutyryl-CoA epimerase / enoyl-CoA isomerase: Msil_1395; 3-hydroxyacyl-CoA dehydrogenase: Msil_1742.
8) 3-Oxotetradecanoyl-CoA <=> Lauroyl-CoA + Acetyl-CoA. Lauroyl-CoA + Acetyl-CoA <=> CoA + 3-Oxotetradecanoyl-CoA (R03858, EC 2.3.1.16). Catalysed by acetyl-CoA acyltransferase: Msil_1743.
9) Lauroyl-CoA <=> 2-trans-Dodecenoyl-CoA. Reaction R03857. No gene is listed for this step.
10) 2-trans-Dodecenoyl-CoA <=> (S)-3-Hydroxydodecanoyl-CoA. (S)-3-Hydroxydodecanoyl-CoA <=> 2-trans-Dodecenoyl-CoA + H2O (R04170, EC 4.2.1.17). Catalysed by 3-hydroxyacyl-CoA dehydrogenase / enoyl-CoA hydratase / 3-hydroxybutyryl-CoA epimerase / enoyl-CoA isomerase: Msil_1395.
11) (S)-3-Hydroxydodecanoyl-CoA <=> 3-Oxododecanoyl-CoA. (S)-3-Hydroxydodecanoyl-CoA + NAD+ <=> 3-Oxododecanoyl-CoA + NADH + H+ (R04741, EC 1.1.1.35). Catalysed by 3-hydroxyacyl-CoA dehydrogenase / enoyl-CoA hydratase / 3-hydroxybutyryl-CoA epimerase / enoyl-CoA isomerase: Msil_1395; 3-hydroxyacyl-CoA dehydrogenase: Msil_1742.
12) 3-Oxododecanoyl-CoA <=> Decanoyl-CoA + Acetyl-CoA. Decanoyl-CoA + Acetyl-CoA <=> CoA + 3-Oxododecanoyl-CoA (R04742, EC 2.3.1.16). Catalysed by acetyl-CoA acyltransferase: Msil_1743.
13) Decanoyl-CoA <=> trans-Dec-2-enoyl-CoA. Reaction R04754. No gene is listed for this step.
14) trans-Dec-2-enoyl-CoA <=> (S)-Hydroxydecanoyl-CoA. (S)-Hydroxydecanoyl-CoA <=> trans-Dec-2-enoyl-CoA + H2O (R04744, EC 4.2.1.17). Catalysed by 3-hydroxyacyl-CoA dehydrogenase / enoyl-CoA hydratase / 3-hydroxybutyryl-CoA epimerase / enoyl-CoA isomerase: Msil_1395.
15) (S)-Hydroxydecanoyl-CoA <=> 3-Oxodecanoyl-CoA. (S)-Hydroxydecanoyl-CoA + NAD+ <=> 3-Oxodecanoyl-CoA + NADH + H+ (R04743, EC 1.1.1.35). Catalysed by 3-hydroxyacyl-CoA dehydrogenase: Msil_1742.
16) 3-Oxodecanoyl-CoA <=> Octanoyl-CoA + Acetyl-CoA. Octanoyl-CoA + Acetyl-CoA <=> CoA + 3-Oxodecanoyl-CoA (R03778, EC 2.3.1.16). Catalysed by acetyl-CoA acyltransferase: Msil_1743.
17) Octanoyl-CoA <=> trans-Oct-2-enoyl-CoA. Reaction R03777. No gene is listed for this step.
18) trans-Oct-2-enoyl-CoA <=> (S)-3-Hydroxyoctanoyl-CoA. (S)-3-Hydroxyoctanoyl-CoA <=> trans-Oct-2-enoyl-CoA + H2O (R04746, EC 4.2.1.17). Catalysed by 3-hydroxyacyl-CoA dehydrogenase / enoyl-CoA hydratase / 3-hydroxybutyryl-CoA epimerase / enoyl-CoA isomerase: Msil_1395.
19) (S)-3-Hydroxyoctanoyl-CoA <=> 3-Oxooctanoyl-CoA. (S)-3-Hydroxyoctanoyl-CoA + NAD+ <=> 3-Oxooctanoyl-CoA + NADH + H+ (R04745, EC 1.1.1.35). Catalysed by 3-hydroxyacyl-CoA dehydrogenase / enoyl-CoA hydratase / 3-hydroxybutyryl-CoA epimerase / enoyl-CoA isomerase: Msil_1395; 3-hydroxyacyl-CoA dehydrogenase: Msil_1742.
20) 3-Oxooctanoyl-CoA <=> Hexanoyl-CoA + Acetyl-CoA. Hexanoyl-CoA + Acetyl-CoA <=> CoA + 3-Oxooctanoyl-CoA (R04747, EC 2.3.1.16). Catalysed by acetyl-CoA acyltransferase: Msil_1743.
21) Hexanoyl-CoA <=> trans-Hex-2-enoyl-CoA. Reaction R04751. No gene is listed for this step.
22) trans-Hex-2-enoyl-CoA <=> (S)-Hydroxyhexanoyl-CoA. (S)-Hydroxyhexanoyl-CoA <=> trans-Hex-2-enoyl-CoA + H2O (R04749, EC 4.2.1.17). Catalysed by 3-hydroxyacyl-CoA dehydrogenase / enoyl-CoA hydratase / 3-hydroxybutyryl-CoA epimerase / enoyl-CoA isomerase: Msil_1395.
23) (S)-Hydroxyhexanoyl-CoA <=> 3-Oxohexanoyl-CoA. (S)-Hydroxyhexanoyl-CoA + NAD+ <=> 3-Oxohexanoyl-CoA + NADH + H+ (R04748, EC 1.1.1.35). Catalysed by 3-hydroxyacyl-CoA dehydrogenase / enoyl-CoA hydratase / 3-hydroxybutyryl-CoA epimerase / enoyl-CoA isomerase: Msil_1395; 3-hydroxyacyl-CoA dehydrogenase: Msil_1742.
24) 3-Oxohexanoyl-CoA <=> Butanoyl-CoA + Acetyl-CoA. Acetyl-CoA + Butanoyl-CoA <=> CoA + 3-Oxohexanoyl-CoA (R01177, EC 2.3.1.16, 2.3.1.9). Catalysed by acetyl-CoA C-acetyltransferase: Msil_2996; acetyl-CoA acyltransferase: Msil_1743.
25) Butanoyl-CoA <=> Crotonoyl-CoA. Reaction R01175. No gene is listed for this step.
26) Crotonoyl-CoA <=> (S)-3-Hydroxybutanoyl-CoA. (S)-3-Hydroxybutanoyl-CoA <=> Crotonoyl-CoA + H2O (R03026, EC 4.2.1.17). Catalysed by 3-hydroxyacyl-CoA dehydrogenase / enoyl-CoA hydratase / 3-hydroxybutyryl-CoA epimerase / enoyl-CoA isomerase: Msil_1395.
27) (S)-3-Hydroxybutanoyl-CoA <=> Acetoacetyl-CoA. (S)-3-Hydroxybutanoyl-CoA + NAD+ <=> Acetoacetyl-CoA + NADH + H+ (R01975, EC 1.1.1.35). Catalysed by 3-hydroxyacyl-CoA dehydrogenase / enoyl-CoA hydratase / 3-hydroxybutyryl-CoA epimerase / enoyl-CoA isomerase: Msil_1395; 3-hydroxyacyl-CoA dehydrogenase: Msil_1742.
28) Acetoacetyl-CoA <=> Acetyl-CoA. 2 Acetyl-CoA <=> CoA + Acetoacetyl-CoA (R00238, EC 2.3.1.16, 2.3.1.9). Catalysed by acetyl-CoA C-acetyltransferase: Msil_2996; acetyl-CoA acyltransferase: Msil_1743.

Tetrahydrofolate biosynthesis, GTP => THF (module M00126, partly present):
1) GTP <=> Formamidopyrimidine nucleoside triphosphate. Reaction R00428 (Msil_0356, Msil_3739), as in step 1 of module M00988.
2) Formamidopyrimidine nucleoside triphosphate <=> 2,5-Diaminopyrimidine nucleoside triphosphate. Reaction R05046 (Msil_0356, Msil_3739), as in step 2 of module M00988.
3) 2,5-Diaminopyrimidine nucleoside triphosphate <=> 2,5-Diamino-6-(5'-triphosphoryl-3',4'-trihydroxy-2'-oxopentyl)-amino-4-oxopyrimidine. Reaction R05048 (Msil_0356, Msil_3739), as in step 3 of module M00988.
4) 2,5-Diamino-6-(5'-triphosphoryl-3',4'-trihydroxy-2'-oxopentyl)-amino-4-oxopyrimidine <=> 7,8-Dihydroneopterin 3'-triphosphate. Reaction R04639 (Msil_0356, Msil_3739), as in step 4 of module M00988.
5) 7,8-Dihydroneopterin 3'-triphosphate <=> Dihydroneopterin phosphate. Reaction R04638. No gene is listed for this step.
